One subsystem of Lactobacillus backii strain VTT E-123217 (Tjmoutinho/Lactobacillus), a genome-scale metabolic model of Loigolactobacillus backii: 4 reactions and 3 genes.
The model file names no subsystems; reactions are grouped by the subsystem or pathway that their identifiers have in BiGG, VMH, KEGG or MetaCyc, so a group may be only a fragment of its pathway.

- H2O + H+ + Cyromazine <=> NH3 + N-Cyclopropylammeline in the cytosol. rxn04779 (EC 3.5.4.-), encoded by 375175__SBML_DOTTSBML_DOT__peg_._1836.
- H2O + H+ + N-Cyclopropylammeline <=> NH3 + N-Cyclopropylammelide in the cytosol. rxn04780 (EC 3.5.4.-), encoded by 375175__SBML_DOTTSBML_DOT__peg_._1836.
- H2O + H+ + N-Cyclopropylammelide <=> Cyanuric acid + Cyclopropylamine in the cytosol. rxn04781 (EC 3.5.4.-), encoded by 375175__SBML_DOTTSBML_DOT__peg_._1836.
- H2O + Biuret <=> NH3 + Allophanate in the cytosol. biuret amidohydrolase (EC 3.5.1.84), encoded by 375175__SBML_DOTTSBML_DOT__peg_._1850 or 375175__SBML_DOTTSBML_DOT__peg_._2407.

Subsystem: Atrazine degradation